oxalate degradation VI in Nostoc punctiforme
Subsystem of Nostoc-punctiforme (paromita98/RECONSTRUCTION-OF-GENOME-SCALE-METABOLIC-MODEL), a genome-scale metabolic model of Nostoc punctiforme. It holds 3 reactions and 1 gene.

reaction | equation | compartment | EC | gene rule | PMID
rxn01135_c0: Oxalate:CoA ligase (AMP-forming) | ATP + CoA + Oxalate → PPi + AMP + Oxalyl-CoA | cytosol | 6.2.1.8 | NC_010628_1_5931837_5930827 | -
rxn01395_c0: oxalyl-CoA carboxy-lyase (formyl-CoA-forming) | H+ + Oxalyl-CoA → CO2 + Formyl-CoA | cytosol | 4.1.1.8 | - | -
rxn00372_c0: Formyl-CoA hydrolase | H2O + Formyl-CoA → 2 H+ + CoA + Formate | cytosol | 3.1.2.10 | - | -